A KEGG organism pathway
Organism: Desulfococcus multivorans (Prokaryotes > Bacteria > Thermodesulfobacteriota > Desulfococcus)
Projected from a reference pathway through KEGG orthologs, so not all of it need apply to this organism.

[Reaction sequence 1]
1) alpha-D-Glucose => alpha-D-Glucose 6-phosphate. ATP + alpha-D-Glucose <=> ADP + alpha-D-Glucose 6-phosphate (R01786, EC 2.7.1.2). Catalysed by glucokinase: glk (Dmul_14010).
2) alpha-D-Glucose 6-phosphate <=> D-Fructose 6-phosphate (R13199, EC 5.3.1.9). Catalysed by glucose-6-phosphate isomerase: pgi (Dmul_38130).
3) D-Fructose 6-phosphate => D-Fructose 1,6-bisphosphate. ATP + D-Fructose 6-phosphate <=> ADP + D-Fructose 1,6-bisphosphate (R00756, EC 2.7.1.11). Catalysed by 6-phosphofructokinase 1: pfk (Dmul_09480); ATP-dependent phosphofructokinase / diphosphate-dependent phosphofructokinase: pfkA2 (Dmul_32130).
4) D-Fructose 1,6-bisphosphate <=> Glycerone phosphate + D-Glyceraldehyde 3-phosphate (R01068, EC 4.1.2.13). Catalysed by fructose-bisphosphate aldolase, class II: Dmul_11710.
5) Glycerone phosphate <=> D-Glyceraldehyde 3-phosphate. D-Glyceraldehyde 3-phosphate <=> Glycerone phosphate (R01015, EC 5.3.1.1). Catalysed by triosephosphate isomerase (TIM): tpiA (Dmul_10370).
6) D-Glyceraldehyde 3-phosphate <=> 3-Phospho-D-glyceroyl phosphate. D-Glyceraldehyde 3-phosphate + Orthophosphate + NAD+ <=> 3-Phospho-D-glyceroyl phosphate + NADH + H+ (R01061, EC 1.2.1.12). Catalysed by glyceraldehyde 3-phosphate dehydrogenase (phosphorylating): gap1 (Dmul_00120), gap2 (Dmul_30910).
7) 3-Phospho-D-glyceroyl phosphate <=> 3-Phospho-D-glycerate. ATP + 3-Phospho-D-glycerate <=> ADP + 3-Phospho-D-glyceroyl phosphate (R01512, EC 2.7.2.3). Catalysed by phosphoglycerate kinase: pgk (Dmul_30510).
8) 3-Phospho-D-glycerate <=> 2-Phospho-D-glycerate. 2-Phospho-D-glycerate <=> 3-Phospho-D-glycerate (R01518, EC 5.4.2.12). Catalysed by 2,3-bisphosphoglycerate-independent phosphoglycerate mutase: gpmI (Dmul_14250); 2,3-bisphosphoglycerate-independent phosphoglycerate mutase: apgM (Dmul_36820).
9) 2-Phospho-D-glycerate <=> Phosphoenolpyruvate. 2-Phospho-D-glycerate <=> Phosphoenolpyruvate + H2O (R00658, EC 4.2.1.11). Catalysed by enolase 1/2/3: eno (Dmul_15680).
10) Phosphoenolpyruvate => Pyruvate. ATP + Pyruvate <=> ADP + Phosphoenolpyruvate (R00200, EC 2.7.1.40). Catalysed by pyruvate kinase: pyk (Dmul_20560).

[Reaction sequence 2]
1) Acetyl-CoA + Oxaloacetate <=> Citrate. Citrate + CoA <=> Acetyl-CoA + H2O + Oxaloacetate (R00351, EC 2.3.3.1, 2.3.3.5). Catalysed by citrate synthase: gltA1 (Dmul_31220), gltA2 (Dmul_35200).
2) Citrate => Isocitrate. Citrate <=> cis-Aconitate + H2O (R01325, EC 4.2.1.3). Catalysed by aconitate hydratase: acnA (Dmul_10470). Then: Isocitrate <=> cis-Aconitate + H2O (R01900, EC 4.2.1.3). Catalysed by aconitate hydratase: acnA. Alternatively: Citrate <=> Isocitrate (R01324, EC 4.2.1.3). Catalysed by aconitate hydratase: acnA.
3) Isocitrate => 2-Oxoglutarate. Isocitrate + NADP+ <=> Oxalosuccinate + NADPH + H+ (R01899, EC 1.1.1.42). Catalysed by isocitrate dehydrogenase: icd (Dmul_08960). Then: Oxalosuccinate <=> 2-Oxoglutarate + CO2 (R00268, EC 1.1.1.42). Catalysed by isocitrate dehydrogenase: icd. Alternatively: Isocitrate + NADP+ <=> 2-Oxoglutarate + CO2 + NADPH + H+ (R00267, EC 1.1.1.42). Catalysed by isocitrate dehydrogenase: icd.
4) 2-Oxoglutarate + Enzyme N6-(lipoyl)lysine => [Dihydrolipoyllysine-residue succinyltransferase] S-succinyldihydrolipoyllysine. 2-Oxoglutarate + Thiamin diphosphate <=> 3-Carboxy-1-hydroxypropyl-ThPP + CO2 (R00621, EC 1.2.4.2). Catalysed by 2-oxoglutarate dehydrogenase E1 component: sucA (Dmul_20950). Then: 3-Carboxy-1-hydroxypropyl-ThPP + Enzyme N6-(lipoyl)lysine <=> [Dihydrolipoyllysine-residue succinyltransferase] S-succinyldihydrolipoyllysine + Thiamin diphosphate (R03316, EC 1.2.4.2). Catalysed by 2-oxoglutarate dehydrogenase E1 component: sucA. Alternatively: 2-Oxoglutarate + Enzyme N6-(lipoyl)lysine <=> [Dihydrolipoyllysine-residue succinyltransferase] S-succinyldihydrolipoyllysine + CO2 (R01700, EC 1.2.4.2). Catalysed by 2-oxoglutarate dehydrogenase E1 component: sucA.
5) [Dihydrolipoyllysine-residue succinyltransferase] S-succinyldihydrolipoyllysine => Succinyl-CoA + Enzyme N6-(dihydrolipoyl)lysine. Succinyl-CoA + Enzyme N6-(dihydrolipoyl)lysine <=> CoA + [Dihydrolipoyllysine-residue succinyltransferase] S-succinyldihydrolipoyllysine (R02570, EC 2.3.1.61). Catalysed by 2-oxoglutarate dehydrogenase E2 component (dihydrolipoamide succinyltransferase): sucB (Dmul_20940).
6) Enzyme N6-(dihydrolipoyl)lysine => Enzyme N6-(lipoyl)lysine. Enzyme N6-(dihydrolipoyl)lysine + NAD+ <=> Enzyme N6-(lipoyl)lysine + NADH + H+ (R07618, EC 1.8.1.4). Catalysed by dihydrolipoyl dehydrogenase: lpdA1 (Dmul_20930), lpdA2 (Dmul_34830).
- Alternative to steps 4-5: 2-Oxoglutarate <=> Succinyl-CoA. 2 Reduced ferredoxin + Succinyl-CoA + CO2 + 2 H+ <=> 2 Oxidized ferredoxin + 2-Oxoglutarate + CoA (R01197, EC 1.2.7.11, 1.2.7.3). Catalysed by 2-oxoglutarate/2-oxoacid ferredoxin oxidoreductase subunit alpha: korA1 (Dmul_01970), korA2 (Dmul_02830), korA3 (Dmul_14930), korA4 (Dmul_17100), vorB (Dmul_25150); 2-oxoglutarate/2-oxoacid ferredoxin oxidoreductase subunit beta: korB1 (Dmul_01980), korB2 (Dmul_02820), korB3 (Dmul_14940), korB4 (Dmul_17090), vorA (Dmul_25160); 2-oxoglutarate ferredoxin oxidoreductase subunit delta: Dmul_02840, Dmul_17110, Dmul_25140; 2-oxoglutarate ferredoxin oxidoreductase subunit gamma: korC1 (Dmul_02810), korC2 (Dmul_17080), korC3 (Dmul_25170).
7) Succinyl-CoA <=> Succinate. ATP + Succinate + CoA <=> ADP + Orthophosphate + Succinyl-CoA (R00405, EC 6.2.1.5). Catalysed by succinyl-CoA synthetase alpha subunit: sucD2 (Dmul_34160); succinyl-CoA synthetase beta subunit: sucC2 (Dmul_34150). Alternatively: Succinyl-CoA + Acetate <=> Acetyl-CoA + Succinate (R10343, EC 2.8.3.18). Catalysed by succinyl-CoA:acetate CoA-transferase: cat1 (Dmul_38090).
8) Succinate <=> Fumarate. Quinone + Succinate <=> Hydroquinone + Fumarate (R02164, EC 1.3.5.1). Catalysed by succinate dehydrogenase flavoprotein subunit: sdhA (Dmul_27050); succinate dehydrogenase iron-sulfur subunit: sdhB (Dmul_27040); succinate dehydrogenase cytochrome b subunit: sdhC (Dmul_27060).
9) Fumarate <=> (S)-Malate. (S)-Malate <=> Fumarate + H2O (R01082, EC 4.2.1.2). Catalysed by fumarate hydratase, class I: fumA (Dmul_18350); fumarate hydratase, class II: fumC (Dmul_17790).
10) (S)-Malate <=> Oxaloacetate. (S)-Malate + NAD+ <=> Oxaloacetate + NADH + H+ (R00342, EC 1.1.1.37). Catalysed by malate dehydrogenase: mdh (Dmul_21750).

[Reaction sequence 3 (genes listed for only part of it)]
1) Acetyl-CoA + Oxaloacetate <=> Citrate. Reaction R00351 (gltA1, gltA2), as in step 1 of reaction sequence 2.
2) Citrate => cis-Aconitate. Reaction R01325 (acnA), as in step 2 of reaction sequence 2.
3) cis-Aconitate => Isocitrate. Reaction R01900 (acnA), as in step 2 of reaction sequence 2.
4) Isocitrate => Glyoxylate. Isocitrate <=> Succinate + Glyoxylate (R00479, EC 4.1.3.1). Catalysed by isocitrate/methylisocitrate lyase: aceA (Dmul_36570).
5) Acetyl-CoA + Glyoxylate => (S)-Malate. (S)-Malate + CoA <=> Acetyl-CoA + H2O + Glyoxylate (R00472, EC 2.3.3.9). Catalysed by malate synthase: mls (Dmul_36580). Alternatively: L-Malyl-CoA <=> Acetyl-CoA + Glyoxylate (R00473, EC 4.1.3.24). Catalysed by malyl-CoA/(S)-citramalyl-CoA lyase: Dmul_11170. Then: L-Malyl-CoA + H2O <=> (S)-Malate + CoA (R10612). No gene is listed for this reaction.
6) (S)-Malate <=> Oxaloacetate. Reaction R00342 (mdh), as in step 10 of reaction sequence 2.

[Reaction sequence 4]
1) D-Fructose 6-phosphate + D-Glyceraldehyde 3-phosphate <=> D-Erythrose 4-phosphate + D-Xylulose 5-phosphate (R01067, EC 2.2.1.1). Catalysed by transketolase: tkt (Dmul_10490).
2) D-Erythrose 4-phosphate + D-Fructose 6-phosphate <=> Sedoheptulose 7-phosphate + D-Glyceraldehyde 3-phosphate. Sedoheptulose 7-phosphate + D-Glyceraldehyde 3-phosphate <=> D-Erythrose 4-phosphate + D-Fructose 6-phosphate (R08575, EC 2.2.1.2). Catalysed by transaldolase: talC (Dmul_23110).
3) Sedoheptulose 7-phosphate + D-Glyceraldehyde 3-phosphate <=> D-Ribose 5-phosphate + D-Xylulose 5-phosphate (R01641, EC 2.2.1.1). Catalysed by transketolase: tkt.
4) D-Xylulose 5-phosphate <=> D-Ribulose 5-phosphate. D-Ribulose 5-phosphate <=> D-Xylulose 5-phosphate (R01529, EC 5.1.3.1). Catalysed by ribulose-phosphate 3-epimerase: rpe (Dmul_22080).
5) D-Ribulose 5-phosphate <=> D-Ribose 5-phosphate. D-Ribose 5-phosphate <=> D-Ribulose 5-phosphate (R01056, EC 5.3.1.6). Catalysed by ribose 5-phosphate isomerase B: rpiB (Dmul_15520).

[Reaction sequence 5]
1) Glycine + Lipoylprotein <=> [Protein]-S8-aminomethyldihydrolipoyllysine + CO2 (R03425, EC 1.4.4.2). Catalysed by glycine cleavage system P protein (glycine dehydrogenase) subunit 1: gcvPA (Dmul_38430); glycine cleavage system P protein (glycine dehydrogenase) subunit 2: gcvPB (Dmul_38440).
2) [Protein]-S8-aminomethyldihydrolipoyllysine + Tetrahydrofolate <=> Dihydrolipoylprotein + 5,10-Methylenetetrahydrofolate + Ammonia (R04125, EC 2.1.2.10). Catalysed by glycine cleavage system T protein (aminomethyltransferase): gcvT (Dmul_38410).
3) Dihydrolipoylprotein => Lipoylprotein. Dihydrolipoylprotein + NAD+ <=> Lipoylprotein + NADH + H+ (R03815, EC 1.8.1.4). Catalysed by dihydrolipoyl dehydrogenase: lpdA1, lpdA2.
4) From the substrate of step 2: Glycine + Tetrahydrofolate => Ammonia + 5,10-Methylenetetrahydrofolate. Glycine + Tetrahydrofolate + NAD+ <=> 5,10-Methylenetetrahydrofolate + Ammonia + CO2 + NADH + H+ (R01221, EC 1.4.1.27). Catalysed by glycine cleavage system P protein (glycine dehydrogenase) subunit 1: gcvPA; glycine cleavage system P protein (glycine dehydrogenase) subunit 2: gcvPB; dihydrolipoyl dehydrogenase: lpdA1, lpdA2; glycine cleavage system T protein (aminomethyltransferase): gcvT; glycine cleavage system H protein: gcvH (Dmul_38420).

[Reaction sequence 6]
1) 3-Phospho-D-glycerate => 3-Phosphonooxypyruvate. 3-Phospho-D-glycerate + NAD+ <=> 3-Phosphonooxypyruvate + NADH + H+ (R01513, EC 1.1.1.95). Catalysed by D-3-phosphoglycerate dehydrogenase / 2-oxoglutarate reductase: serA1 (Dmul_02980), serA2 (Dmul_27520).
2) 3-Phosphonooxypyruvate => O-Phospho-L-serine. O-Phospho-L-serine + 2-Oxoglutarate <=> 3-Phosphonooxypyruvate + L-Glutamate (R04173, EC 2.6.1.52). Catalysed by phosphoserine aminotransferase: serC (Dmul_26630).
3) O-Phospho-L-serine => L-Serine. O-Phospho-L-serine + H2O <=> L-Serine + Orthophosphate (R00582, EC 3.1.3.3). Catalysed by phosphoserine / homoserine phosphotransferase: Dmul_39010.

[Reaction sequence 7]
1) Propanoyl-CoA => (S)-Methylmalonyl-CoA. ATP + Propanoyl-CoA + HCO3- <=> ADP + Orthophosphate + (S)-Methylmalonyl-CoA (R01859, EC 6.4.1.3). Catalysed by propionyl-CoA carboxylase alpha subunit: accA (Dmul_09710); propionyl-CoA carboxylase beta subunit: pccB1 (Dmul_03480), pccB2 (Dmul_09720).
2) (S)-Methylmalonyl-CoA => (R)-Methylmalonyl-CoA. (R)-Methylmalonyl-CoA <=> (S)-Methylmalonyl-CoA (R02765, EC 5.1.99.1). Catalysed by methylmalonyl-CoA/ethylmalonyl-CoA epimerase: Dmul_24350, mce (Dmul_34090).
3) (R)-Methylmalonyl-CoA <=> Succinyl-CoA (R00833, EC 5.4.99.2). Catalysed by methylmalonyl-CoA mutase: sbm (Dmul_34100).

[Reaction sequence 8]
1) Pyruvate + Thiamin diphosphate => 2-(alpha-Hydroxyethyl)thiamine diphosphate. Pyruvate + Thiamin diphosphate <=> 2-(alpha-Hydroxyethyl)thiamine diphosphate + CO2 (R00014, EC 1.2.4.1). Catalysed by pyruvate dehydrogenase E1 component subunit alpha: pdhA1 (Dmul_23610), pdhA2 (Dmul_34800); pyruvate dehydrogenase E1 component subunit beta: pdhB1 (Dmul_23600), pdhB2 (Dmul_34810).
2) 2-(alpha-Hydroxyethyl)thiamine diphosphate + Enzyme N6-(lipoyl)lysine <=> [Dihydrolipoyllysine-residue acetyltransferase] S-acetyldihydrolipoyllysine + Thiamin diphosphate (R03270, EC 1.2.4.1). Catalysed by pyruvate dehydrogenase E1 component subunit alpha: pdhA1, pdhA2; pyruvate dehydrogenase E1 component subunit beta: pdhB1, pdhB2.
3) [Dihydrolipoyllysine-residue acetyltransferase] S-acetyldihydrolipoyllysine => Acetyl-CoA + Enzyme N6-(dihydrolipoyl)lysine. Acetyl-CoA + Enzyme N6-(dihydrolipoyl)lysine <=> CoA + [Dihydrolipoyllysine-residue acetyltransferase] S-acetyldihydrolipoyllysine (R02569, EC 2.3.1.12). Catalysed by pyruvate dehydrogenase E2 component (dihydrolipoyllysine-residue acetyltransferase): pdhC1 (Dmul_23590), pdhC2 (Dmul_34820).
- Alternative to steps 1-3: Pyruvate => Acetyl-CoA. Pyruvate + CoA + NAD+ <=> Acetyl-CoA + CO2 + NADH + H+ (R00209, EC 1.2.1.104). Catalysed by pyruvate dehydrogenase E1 component subunit alpha: pdhA1, pdhA2; pyruvate dehydrogenase E1 component subunit beta: pdhB1, pdhB2; dihydrolipoyl dehydrogenase: lpdA1, lpdA2; pyruvate dehydrogenase E2 component (dihydrolipoyllysine-residue acetyltransferase): pdhC1, pdhC2. Alternatively: 2 Reduced ferredoxin + Acetyl-CoA + CO2 + 2 H+ <=> 2 Oxidized ferredoxin + Pyruvate + CoA (R01196, EC 1.2.7.1, 1.2.7.11). Catalysed by pyruvate ferredoxin oxidoreductase alpha subunit: porA (Dmul_18550); pyruvate ferredoxin oxidoreductase beta subunit: porB (Dmul_18540); pyruvate ferredoxin oxidoreductase gamma subunit: porC (Dmul_18570); 2-oxoglutarate/2-oxoacid ferredoxin oxidoreductase subunit alpha: korA1, korA2, korA3, korA4, vorB; 2-oxoglutarate/2-oxoacid ferredoxin oxidoreductase subunit beta: korB1, korB2, korB3, korB4, vorA; pyruvate-ferredoxin/flavodoxin oxidoreductase: por (Dmul_18340). Alternatively: Pyruvate + CoA + Oxidized flavodoxin <=> Acetyl-CoA + CO2 + Reduced flavodoxin (R10866, EC 1.2.8.1). Catalysed by pyruvate-ferredoxin/flavodoxin oxidoreductase: por.
4) Enzyme N6-(dihydrolipoyl)lysine => Enzyme N6-(lipoyl)lysine. Reaction R07618 (lpdA1, lpdA2), as in step 6 of reaction sequence 2.

[Reaction sequence 9]
1) L-Serine => O-Acetyl-L-serine. L-Serine + Acetyl-CoA <=> O-Acetyl-L-serine + CoA (R00586, EC 2.3.1.30). Catalysed by serine O-acetyltransferase: cysE (Dmul_25390).
2) O-Acetyl-L-serine + Hydrogen sulfide => L-Cysteine. O-Acetyl-L-serine + Hydrogen sulfide <=> L-Cysteine + Acetate (R00897, EC 2.5.1.47). Catalysed by cysteine synthase: cysK (Dmul_25380).

[Reaction sequence 10]
1) (S)-Malate <=> Pyruvate + CO2. (S)-Malate + NADP+ <=> Pyruvate + CO2 + NADPH + H+ (R00216, EC 1.1.1.40). Catalysed by malate dehydrogenase (oxaloacetate-decarboxylating)(NADP+): maeA (Dmul_07610).
2) Pyruvate => Phosphoenolpyruvate. ATP + Pyruvate + Orthophosphate <=> AMP + Phosphoenolpyruvate + Diphosphate (R00206, EC 2.7.9.1). Catalysed by pyruvate, orthophosphate dikinase: ppdK (Dmul_17360), Dmul_30900.

[Reaction sequence 11 (genes listed for only part of it)]
1) Acetyl-CoA <=> Pyruvate. Reaction R01196 (porA, porB, porC, korA1, korA2, korA3, korA4, vorB, korB1, korB2, korB3, korB4, vorA, por), as in the alternative to steps 1-3 of reaction sequence 8. Alternatively: Reaction R10866 (por), as in the alternative to steps 1-3 of reaction sequence 8.
2) Pyruvate => Phosphoenolpyruvate. ATP + Pyruvate + H2O <=> AMP + Phosphoenolpyruvate + Orthophosphate (R00199, EC 2.7.9.2). Catalysed by pyruvate, water dikinase: ppsA1 (Dmul_15870). Alternatively: Reaction R00206 (ppdK, Dmul_30900), as in step 2 of reaction sequence 10.
3) Phosphoenolpyruvate => Oxaloacetate. Orthophosphate + Oxaloacetate <=> H2O + Phosphoenolpyruvate + CO2 (R00345, EC 4.1.1.31). Catalysed by phosphoenolpyruvate carboxylase: ppc (Dmul_07730).
- Alternative to steps 2-3: Pyruvate => Oxaloacetate. ATP + Pyruvate + HCO3- <=> ADP + Orthophosphate + Oxaloacetate (R00344, EC 6.4.1.1). Catalysed by pyruvate carboxylase subunit B: pycB (Dmul_34140).
4) Oxaloacetate <=> (S)-Malate. Reaction R00342 (mdh), as in step 10 of reaction sequence 2.
5) (S)-Malate <=> Fumarate. Reaction R01082 (fumA, fumC), as in step 9 of reaction sequence 2.
6) Fumarate <=> Succinate. Reaction R02164 (sdhA, sdhB, sdhC), as in step 8 of reaction sequence 2.
7) Succinate <=> Succinyl-CoA. Reaction R00405 (sucD2, sucC2), as in step 7 of reaction sequence 2.
8) Succinyl-CoA <=> 2-Oxoglutarate. Reaction R01197 (korA1, korA2, korA3, korA4, vorB, korB1, korB2, korB3, korB4, vorA, Dmul_02840, Dmul_17110, Dmul_25140, korC1, korC2, korC3), as in the alternative to steps 4-5 of reaction sequence 2.
9) 2-Oxoglutarate <=> Isocitrate. Reaction R00267 (icd), as in step 3 of reaction sequence 2.
10) Isocitrate => cis-Aconitate. Reaction R01900 (acnA), as in step 2 of reaction sequence 2.
11) cis-Aconitate => Citrate. Reaction R01325 (acnA), as in step 2 of reaction sequence 2.
12) Citrate => (3S)-Citryl-CoA. Reaction R01322. No gene is listed for this step.
13) (3S)-Citryl-CoA => Oxaloacetate + Acetyl-CoA. Reaction R00354. No gene is listed for this step.

[Reaction sequence 12 (genes listed for only part of it)]
1) Acetyl-CoA <=> Pyruvate. Reaction R01196 (porA, porB, porC, korA1, korA2, korA3, korA4, vorB, korB1, korB2, korB3, korB4, vorA, por), as in the alternative to steps 1-3 of reaction sequence 8.
2) Pyruvate => Phosphoenolpyruvate. Reaction R00199 (ppsA1), as in step 2 of reaction sequence 11.
3) Phosphoenolpyruvate => Oxaloacetate. Reaction R00345 (ppc), as in step 3 of reaction sequence 11.
4) Oxaloacetate <=> (S)-Malate. Reaction R00342 (mdh), as in step 10 of reaction sequence 2.
5) (S)-Malate <=> Fumarate. Reaction R01082 (fumA, fumC), as in step 9 of reaction sequence 2.
6) Fumarate <=> Succinate. Reaction R02164 (sdhA, sdhB, sdhC), as in step 8 of reaction sequence 2.
7) Succinate <=> Succinyl-CoA. Reaction R00405 (sucD2, sucC2), as in step 7 of reaction sequence 2.
8) Succinyl-CoA => Succinate semialdehyde. Reaction R09280. No gene is listed for this step.
9) Succinate semialdehyde <=> 4-Hydroxybutanoic acid. Reaction R09281. No gene is listed for this step.
10) 4-Hydroxybutanoic acid => 4-Hydroxybutyryl-CoA. Reaction R09279. No gene is listed for this step.
11) 4-Hydroxybutyryl-CoA <=> Crotonoyl-CoA. Reaction R10782. No gene is listed for this step.
12) Crotonoyl-CoA <=> (S)-3-Hydroxybutanoyl-CoA. (S)-3-Hydroxybutanoyl-CoA <=> Crotonoyl-CoA + H2O (R03026, EC 4.2.1.150, 4.2.1.17). Catalysed by short-chain-enoyl-CoA hydratase: crt1 (Dmul_20840), crt2 (Dmul_22980), echA2 (Dmul_28480); enoyl-CoA hydratase / 3-hydroxyacyl-CoA dehydrogenase: Dmul_24680, Dmul_24740.
13) (S)-3-Hydroxybutanoyl-CoA <=> Acetoacetyl-CoA. (S)-3-Hydroxybutanoyl-CoA + NAD+ <=> Acetoacetyl-CoA + NADH + H+ (R01975, EC 1.1.1.35). Catalysed by 3-hydroxyacyl-CoA dehydrogenase: hbd6 (Dmul_39300); 3-hydroxyacyl-CoA dehydrogenase: fadB (Dmul_09220); enoyl-CoA hydratase / 3-hydroxyacyl-CoA dehydrogenase: Dmul_24680, Dmul_24740.
14) Acetoacetyl-CoA <=> Acetyl-CoA. 2 Acetyl-CoA <=> CoA + Acetoacetyl-CoA (R00238, EC 2.3.1.9). Catalysed by acetyl-CoA C-acetyltransferase: atoB1 (Dmul_00850), thlA (Dmul_03570), atoB2 (Dmul_11540), Dmul_24650, Dmul_24750, Dmul_24960, thlA (Dmul_30450).

[Reaction sequence 13 (genes listed for only part of it)]
1) Acetyl-CoA <=> Acetoacetyl-CoA. Reaction R00238 (atoB1, thlA, atoB2, Dmul_24650, Dmul_24750, Dmul_24960), as in step 14 of reaction sequence 12.
2) Acetoacetyl-CoA <=> (R)-3-Hydroxybutanoyl-CoA. Reaction R01977. No gene is listed for this step.
3) (R)-3-Hydroxybutanoyl-CoA <=> Crotonoyl-CoA. (R)-3-Hydroxybutanoyl-CoA <=> Crotonoyl-CoA + H2O (R03027, EC 4.2.1.55). Catalysed by 3-hydroxybutyryl-CoA dehydratase: Dmul_05700, maoC (Dmul_35980).
4) Crotonoyl-CoA => (2S)-Ethylmalonyl-CoA. Reaction R09291. No gene is listed for this step.
5) (2S)-Ethylmalonyl-CoA <=> (2R)-Ethylmalonyl-CoA (R09979, EC 5.1.99.1). Catalysed by methylmalonyl-CoA/ethylmalonyl-CoA epimerase: Dmul_24350, mce.
6) (2R)-Ethylmalonyl-CoA => (2S)-Methylsuccinyl-CoA. Reaction R09292. No gene is listed for this step.
7) (2S)-Methylsuccinyl-CoA => 2-Methylfumaryl-CoA. Reaction R09293. No gene is listed for this step.
8) 2-Methylfumaryl-CoA <=> L-erythro-3-Methylmalyl-CoA. Reaction R05076. No gene is listed for this step.
9) L-erythro-3-Methylmalyl-CoA <=> Propanoyl-CoA + Glyoxylate. Propanoyl-CoA + Glyoxylate <=> L-erythro-3-Methylmalyl-CoA (R00934, EC 4.1.3.24). Catalysed by malyl-CoA/(S)-citramalyl-CoA lyase: Dmul_11170.
10) Glyoxylate <=> L-Malyl-CoA. Reaction R00473 (Dmul_11170), as in step 5 of reaction sequence 3.
11) L-Malyl-CoA => (S)-Malate. Reaction R10612. No gene is listed for this step.
12) From the product of step 9: Propanoyl-CoA => (S)-Methylmalonyl-CoA. Reaction R01859 (accA, pccB1, pccB2), as in step 1 of reaction sequence 7.
13) (S)-Methylmalonyl-CoA => (R)-Methylmalonyl-CoA. Reaction R02765 (Dmul_24350, mce), as in step 2 of reaction sequence 7.
14) (R)-Methylmalonyl-CoA => Succinyl-CoA. Reaction R00833 (sbm), as in step 3 of reaction sequence 7.

[Reaction sequence 14]
1) CO2 <=> CO. CO + H2O + 2 Oxidized ferredoxin <=> CO2 + 2 Reduced ferredoxin + 2 H+ (R07157, EC 1.2.7.4). Catalysed by anaerobic carbon-monoxide dehydrogenase iron sulfur subunit: hydN (Dmul_02410), cooF (Dmul_19110); anaerobic carbon-monoxide dehydrogenase catalytic subunit: cooS1 (Dmul_09300), cooS2 (Dmul_19100), cdhA (Dmul_30840).
2) From the substrate of step 1: CO2 => Formate. Formate + NADP+ <=> CO2 + NADPH + H+ (R00134, EC 1.17.1.10). Catalysed by formate dehydrogenase (NADP+) beta subunit: rnfB2 (Dmul_27610).
3) Formate + Tetrahydrofolate => 10-Formyltetrahydrofolate. Tetrahydrofolate + Formate + ATP <=> ADP + Orthophosphate + 10-Formyltetrahydrofolate (R00943, EC 6.3.4.3). Catalysed by formate--tetrahydrofolate ligase: fhs (Dmul_25280).
4) 10-Formyltetrahydrofolate => 5,10-Methenyltetrahydrofolate. 5,10-Methenyltetrahydrofolate + H2O <=> 10-Formyltetrahydrofolate + H+ (R01655, EC 3.5.4.9). Catalysed by methylenetetrahydrofolate dehydrogenase (NADP+) / methenyltetrahydrofolate cyclohydrolase: folD (Dmul_24230).
5) 5,10-Methenyltetrahydrofolate => 5,10-Methylenetetrahydrofolate. 5,10-Methylenetetrahydrofolate + NADP+ <=> 5,10-Methenyltetrahydrofolate + NADPH (R01220, EC 1.5.1.5). Catalysed by methylenetetrahydrofolate dehydrogenase (NADP+) / methenyltetrahydrofolate cyclohydrolase: folD.
6) 5,10-Methylenetetrahydrofolate => 5-Methyltetrahydrofolate. 5-Methyltetrahydrofolate + NAD+ <=> 5,10-Methylenetetrahydrofolate + NADH + H+ (R07168, EC 1.5.1.54). Catalysed by methylenetetrahydrofolate reductase (NADH): metF1 (Dmul_10890), metF2 (Dmul_28820).
7) CO + 5-Methyltetrahydrofolate => Tetrahydrofolate + Acetyl-CoA. 5-Methyltetrahydrofolate + Co(I) corrinoid protein + H+ <=> Methyl-Co(III) corrinoid protein + Tetrahydrofolate (R02289, EC 2.1.1.258). Catalysed by 5-methyltetrahydrofolate corrinoid/iron sulfur protein methyltransferase: Dmul_15220, metH (Dmul_30880), Dmul_32250. Then: Acetyl-CoA + Co(I) corrinoid protein + H+ <=> CO + Methyl-Co(III) corrinoid protein + CoA (R08433, EC 2.3.1.169). Catalysed by acetyl-CoA synthase: cdhC (Dmul_30850). Alternatively: Tetrahydrofolate + Acetyl-CoA <=> 5-Methyltetrahydrofolate + CoA + CO (R10243, EC 2.1.1.258, 2.3.1.169). Catalysed by acetyl-CoA decarbonylase/synthase, CODH/ACS complex subunit delta: cdhD (Dmul_30830); acetyl-CoA decarbonylase/synthase, CODH/ACS complex subunit gamma: cdhE (Dmul_30860); acetyl-CoA synthase: cdhC; 5-methyltetrahydrofolate corrinoid/iron sulfur protein methyltransferase: Dmul_15220, metH, Dmul_32250.

[Reaction sequence 15 (genes listed for only part of it)]
1) Glycine => L-Serine. 5,10-Methylenetetrahydrofolate + Glycine + H2O <=> Tetrahydrofolate + L-Serine (R00945, EC 2.1.2.1). Catalysed by glycine hydroxymethyltransferase: glyA (Dmul_15510).
2) L-Serine => Hydroxypyruvate. Reaction R00588. No gene is listed for this step.
3) Hydroxypyruvate => D-Glycerate. Reaction R01388. No gene is listed for this step.
4) D-Glycerate => 2-Phospho-D-glycerate. D-Glycerate + ATP <=> 2-Phospho-D-glycerate + ADP (R08572, EC 2.7.1.165). Catalysed by glycerate 2-kinase: Dmul_30080.
5) 2-Phospho-D-glycerate <=> Phosphoenolpyruvate. Reaction R00658 (eno), as in step 9 of reaction sequence 1.
6) Phosphoenolpyruvate => Oxaloacetate. Reaction R00345 (ppc), as in step 3 of reaction sequence 11.
7) Oxaloacetate <=> (S)-Malate. Reaction R00342 (mdh), as in step 10 of reaction sequence 2.
8) (S)-Malate => L-Malyl-CoA. Reaction R01256. No gene is listed for this step.
9) L-Malyl-CoA <=> Glyoxylate. Reaction R00473 (Dmul_11170), as in step 5 of reaction sequence 3.
10) Glyoxylate => Glycine. Reaction R00588. No gene is listed for this step.

[Reaction sequence 16 (genes listed for only part of it)]
1) Methylamine => 2-(Methylthio)ethanesulfonate. Methylamine + Coenzyme M <=> Ammonia + 2-(Methylthio)ethanesulfonate (R09998, EC 2.1.1.248). Catalysed by methylamine---corrinoid protein Co-methyltransferase: mtmB (Dmul_02380).
2) New starting compound: Dimethylamine => 2-(Methylthio)ethanesulfonate. Reaction R09999. No gene is listed for this step.
3) New starting compound: Trimethylamine => 2-(Methylthio)ethanesulfonate. Trimethylamine + Coenzyme M <=> 2-(Methylthio)ethanesulfonate + Dimethylamine (R09124, EC 2.1.1.250). Catalysed by trimethylamine---corrinoid protein Co-methyltransferase: mttB1 (Dmul_15240), mttB2 (Dmul_16770); trimethylamine corrinoid protein: mtbC (Dmul_02390).
4) 2-(Methylthio)ethanesulfonate + Coenzyme B => Methane + Coenzyme M 7-mercaptoheptanoylthreonine-phosphate heterodisulfide. Reaction R04541. No gene is listed for this step.
5) Coenzyme M 7-mercaptoheptanoylthreonine-phosphate heterodisulfide => Coenzyme B. Coenzyme B + Coenzyme M + 2 Oxidized ferredoxin <=> Coenzyme M 7-mercaptoheptanoylthreonine-phosphate heterodisulfide + 2 Reduced ferredoxin + 2 H+ (R11931, EC 1.8.7.3). Catalysed by heterodisulfide reductase subunit A2: hdrA1 (Dmul_02770), bamE (Dmul_24500), hdrA2 (Dmul_28860); heterodisulfide reductase subunit B2: hdrB (Dmul_28870); heterodisulfide reductase subunit C2: hdrC (Dmul_28880). Alternatively: Coenzyme B + Coenzyme M + 2 Coenzyme F420 + 2 Reduced ferredoxin + 2 H+ <=> Coenzyme M 7-mercaptoheptanoylthreonine-phosphate heterodisulfide + 2 Reduced coenzyme F420 + 2 Oxidized ferredoxin (R11928, EC 1.8.98.4). Catalysed by heterodisulfide reductase subunit A2: hdrA1, bamE, hdrA2; heterodisulfide reductase subunit B2: hdrB; heterodisulfide reductase subunit C2: hdrC. Alternatively: Coenzyme B + Coenzyme M + 2 Reduced ferredoxin + 2 H+ <=> Coenzyme M 7-mercaptoheptanoylthreonine-phosphate heterodisulfide + 2 Oxidized ferredoxin + 2 Hydrogen (R11943, EC 1.8.98.5). Catalysed by heterodisulfide reductase subunit A2: hdrA1, bamE, hdrA2; heterodisulfide reductase subunit B2: hdrB; heterodisulfide reductase subunit C2: hdrC; F420-non-reducing hydrogenase iron-sulfur subunit: bamF (Dmul_24490), mvhD2 (Dmul_28840). Alternatively: Coenzyme B + Coenzyme M + 2 Reduced ferredoxin + 2 CO2 + 2 H+ <=> Coenzyme M 7-mercaptoheptanoylthreonine-phosphate heterodisulfide + 2 Oxidized ferredoxin + 2 Formate (R11944, EC 1.8.98.6). Catalysed by heterodisulfide reductase subunit A2: hdrA1, bamE, hdrA2; heterodisulfide reductase subunit B2: hdrB; heterodisulfide reductase subunit C2: hdrC; F420-non-reducing hydrogenase iron-sulfur subunit: bamF, mvhD2; formate dehydrogenase (coenzyme F420) alpha subunit: Dmul_02420.

[Further reactions]
- (3S)-Citramalyl-CoA <=> Acetyl-CoA + Pyruvate (R00237, EC 4.1.3.25). Catalysed by malyl-CoA/(S)-citramalyl-CoA lyase: Dmul_11170.
- D-Erythrose 4-phosphate + Glycerone phosphate => Sedoheptulose 1,7-bisphosphate. Sedoheptulose 1,7-bisphosphate <=> Glycerone phosphate + D-Erythrose 4-phosphate (R01829, EC 4.1.2.13). Catalysed by fructose-bisphosphate aldolase, class II: Dmul_11710.
- Hydrogen peroxide => Oxygen. 2 Hydrogen peroxide <=> Oxygen + 2 H2O (R00009, EC 1.11.1.6). Catalysed by catalase: katA (Dmul_35920).
- CO2 <=> Formylmethanofuran. Formylmethanofuran + 2 Oxidized ferredoxin + H2O <=> Methanofuran + 2 Reduced ferredoxin + CO2 + 2 H+ (R03015, EC 1.2.7.12). Catalysed by formylmethanofuran dehydrogenase subunit E: fwdE (Dmul_03690).
- Acetate => Acetyl-CoA. ATP + Acetate + CoA <=> AMP + Diphosphate + Acetyl-CoA (R00235, EC 6.2.1.1). Catalysed by acetyl-CoA synthetase: acsA3 (Dmul_19320), acsA4 (Dmul_21830), acsA5 (Dmul_23620).
- Acetyl-CoA => 5-Methyl-5,6,7,8-tetrahydromethanopterin. Acetyl-CoA + 5,6,7,8-Tetrahydromethanopterin <=> CoA + 5-Methyl-5,6,7,8-tetrahydromethanopterin + CO (R09096). Catalysed by acetyl-CoA decarbonylase/synthase, CODH/ACS complex subunit delta: cdhD; acetyl-CoA decarbonylase/synthase, CODH/ACS complex subunit gamma: cdhE.
- Oxaloacetate => Phosphoenolpyruvate. ATP + Oxaloacetate <=> ADP + Phosphoenolpyruvate + CO2 (R00341, EC 4.1.1.49). Catalysed by phosphoenolpyruvate carboxykinase (ATP): pckA (Dmul_01290).
- CO => Acetyl-CoA. Acetyl-CoA + Tetrahydrosarcinapterin <=> CoA + 5-Methyl-H4SPT + CO (R10219). Catalysed by acetyl-CoA decarbonylase/synthase, CODH/ACS complex subunit delta: cdhD; acetyl-CoA decarbonylase/synthase, CODH/ACS complex subunit gamma: cdhE.
- D-Ribose 5-phosphate <=> 5-Phospho-alpha-D-ribose 1-diphosphate. ATP + D-Ribose 5-phosphate <=> AMP + 5-Phospho-alpha-D-ribose 1-diphosphate (R01049, EC 2.7.6.1). Catalysed by ribose-phosphate pyrophosphokinase: prs (Dmul_08800), prs (Dmul_27550).
- (Z)-But-2-ene-1,2,3-tricarboxylate <=> (2S,3R)-3-Hydroxybutane-1,2,3-tricarboxylate. (2S,3R)-3-Hydroxybutane-1,2,3-tricarboxylate <=> (Z)-But-2-ene-1,2,3-tricarboxylate + H2O (R04425, EC 4.2.1.99). Catalysed by aconitate hydratase A / 2-methylisocitrate dehydratase: acnA.
- D-Glyceraldehyde => D-Glycerate. D-Glyceraldehyde + H2O + Oxidized ferredoxin <=> D-Glycerate + H+ + Reduced ferredoxin (R08571, EC 1.2.7.5). Catalysed by aldehyde:ferredoxin oxidoreductase: aor2 (Dmul_08440), bamB1 (Dmul_24460), aor3 (Dmul_28730).
- (S)-3-Hydroxybutanoyl-CoA <=> Acetoacetyl-CoA. (S)-3-Hydroxybutanoyl-CoA + NADP+ <=> Acetoacetyl-CoA + NADPH + H+ (R01976, EC 1.1.1.157). Catalysed by 3-hydroxybutyryl-CoA dehydrogenase: hbd1 (Dmul_03550), hbd2 (Dmul_11550), hbd3 (Dmul_24340), hbd4 (Dmul_24660), hbd5 (Dmul_24730), hbd6.
- D-Glyceraldehyde 3-phosphate => 3-Phospho-D-glycerate. D-Glyceraldehyde 3-phosphate + NADP+ + H2O <=> 3-Phospho-D-glycerate + NADPH + H+ (R01058, EC 1.2.1.9). Catalysed by glyceraldehyde-3-phosphate dehydrogenase (NADP+): gapN (Dmul_01720).
- 2-Oxoglutarate => Succinyl-CoA. 2-Oxoglutarate + CoA + NAD+ <=> Succinyl-CoA + CO2 + NADH + H+ (R08549, EC 1.2.1.105). Catalysed by 2-oxoglutarate dehydrogenase E1 component: sucA; dihydrolipoyl dehydrogenase: lpdA1, lpdA2; 2-oxoglutarate dehydrogenase E2 component (dihydrolipoamide succinyltransferase): sucB.
- alpha-D-Glucose 6-phosphate <=> beta-D-Fructose 6-phosphate (R02740, EC 5.3.1.9). Catalysed by glucose-6-phosphate isomerase: pgi.
- Ammonia => Carbamoyl phosphate. ATP + Ammonia + HCO3- <=> ADP + Carbamoyl phosphate + H2O (R00150, EC 2.7.2.2). Catalysed by carbamate kinase: cpkA (Dmul_35110).
- Formylmethanofuran => Formate. Formylmethanofuran + H2O <=> Formate + Methanofuran (R08060, EC 1.2.7.12). Catalysed by formylmethanofuran dehydrogenase subunit E: fwdE.
- Formate => CO2. Formate + NAD+ <=> H+ + CO2 + NADH (R00519, EC 1.17.1.9). Catalysed by formate dehydrogenase major subunit: morA (Dmul_34240); formate dehydrogenase iron-sulfur subunit: hmcB (Dmul_08110), Dmul_38150; formate dehydrogenase subunit gamma: Dmul_35960.
- Formate => CO2. Formate + Coenzyme F420 <=> CO2 + Reduced coenzyme F420 (R10797, EC 1.17.98.3). Catalysed by formate dehydrogenase (coenzyme F420) alpha subunit: Dmul_02420.

This pathway is Carbon metabolism - Desulfococcus multivorans.
KEGG pathway dml01200
Class: Pathway map

[Modules complete in this genome]
- Serine biosynthesis, glycerate-3P => serine (M00020)
- Cysteine biosynthesis, serine => cysteine (M00021)
- Citrate cycle, first carbon oxidation, oxaloacetate => 2-oxoglutarate (M00010)
- Citrate cycle, second carbon oxidation, 2-oxoglutarate => oxaloacetate (M00011)
- Glyoxylate cycle (M00012)
- Glycolysis, core module involving three-carbon compounds (M00002)
- PRPP biosynthesis, ribose-5P => PRPP (M00005)
- Glycolysis (Embden-Meyerhof pathway), glucose => pyruvate (M00001)
- Pentose phosphate pathway, non-oxidative phase, fructose-6P => ribose-5P (M00007)
- Citrate cycle (TCA cycle, Krebs cycle) (M00009)
- Propanoyl-CoA metabolism, propanoyl-CoA => succinyl-CoA (M00741)
- Glycine cleavage system (M00621)
- CAM (Crassulacean acid metabolism), dark (M00168)
- Pyruvate oxidation, pyruvate => acetyl-CoA (M00307)
- CAM (Crassulacean acid metabolism), light (M00169)
